1249655.3 (emmamglass/PATHGENN): Drug metabolism - cytochrome P450
Organism: Ehrlichia chaffeensis str. Saint Vincent
4 reactions and 2 genes.
The model file names no subsystems; reactions are grouped by the subsystem or pathway that their identifiers have in BiGG, VMH, KEGG or MetaCyc, so a group may be only a fragment of its pathway.
The model names genes by KEGG entries, such as ech:ECH_0847. These are probably homologs, not this organism's own genes.

1. 4-Glutathionyl Cyclophosphamide Hydrolase, EC 2.5.1.18
   Aldophosphamide + GSH <-> 4-Glutathionyl cyclophosphamide + H2O  (cytosol)
   Genes: ech:ECH_0847

2. 2-phenyl-1,3-propanediol monocarbamate:NAD+ oxidoreductase, EC 1.1.1.1
   2-Phenyl-1,3-propanediol monocarbamate + NAD <-> 3-Carbamoyl-2-phenylpropionaldehyde + NADH + H+  (cytosol)
   Genes: myt:MYE_00095

3. 4-hydroxy-5-phenyltetrahydro-1,3-oxazin-2-one:NAD+ oxidoreductase, EC 1.1.1.1
   4-Hydroxy-5-phenyltetrahydro-1,3-oxazin-2-one + NAD -> 5-Phenyl-1,3-oxazinane-2,4-dione + NADH + H+  (cytosol)
   Genes: myt:MYE_00095

4. alcophosphamide:NAD+ oxidoreductase, EC 1.1.1.1
   NADH + H+ + Aldophosphamide <-> Alcophosphamide + NAD  (cytosol)
   Genes: myt:MYE_00095

Genes: ech:ECH_0847, myt:MYE_00095